cardiolipin biosynthesis II in Serinicoccus marinus
Subsystem of Serinicoccus-marinus (paromita98/RECONSTRUCTION-OF-GENOME-SCALE-METABOLIC-MODEL), a genome-scale metabolic model of Serinicoccus marinus. It holds 33 reactions.

reaction | equation | compartment | EC | gene rule | PMID
rxn06045_c0: CDPdiacylglycerol:sn-glycerol-3-phosphate 3-phosphatidyltransferase | Glycerol-3-phosphate + CDP-diacylglycerol ⇌ CMP + Phosphatidylglycerophosphate | cytosol | 2.7.8.5 | - | -
rxn06080_c0: Phosphatidylglycerophosphate phosphohydrolase | H2O + Phosphatidylglycerophosphate → Phosphate + H+ + Phosphatidylglycerol | cytosol | 3.1.3.27 | - | -
rxn10107_c0: Phosphatidylglycerol phosphate phosphatase (Ecoli) | H2O + Phosphatidylglycerophosphate → Phosphate + H+ + Phospatidylglycerol (Ecoli) | cytosol | 3.1.3.27 | - | -
rxn09108_c0: Phosphatidylglycerol synthase (n-C12:0) | Glycerol-3-phosphate + CDP-1,2-didodecanoylglycerol → CMP + Phosphatidylglycerophosphate didodecanoyl | cytosol | 2.7.8.5 | - | -
rxn09101_c0: phosphatidylglycerol phosphate phosphatase (n-C14:0) | H2O + Phosphatidylglycerophosphate didodecanoyl → Phosphate + H+ + Phosphatidylglycerol didodecanoyl | cytosol | 3.1.3.27 | - | -
rxn09109_c0: Phosphatidylglycerol synthase (n-C14:0) | Glycerol-3-phosphate + CDP-1,2-ditetradecanoylglycerol → CMP + Phosphatidylglycerophosphate ditetradecanoyl | cytosol | 2.7.8.5 | - | -
rxn09102_c0: phosphatidylglycerol phosphate phosphatase (n-C14:0) | H2O + Phosphatidylglycerophosphate ditetradecanoyl → Phosphate + H+ + Phosphatidylglycerol ditetradecanoyl | cytosol | 3.1.3.27 | - | -
rxn09110_c0: Phosphatidylglycerol synthase (n-C14:1) | Glycerol-3-phosphate + CDP-1,2-ditetradec-7-enoylglycerol → CMP + Phosphatidylglycerophosphate ditetradec-7-enoyl | cytosol | 2.7.8.5 | - | -
rxn09103_c0: phosphatidylglycerol phosphate phosphatase (n-C14:1) | H2O + Phosphatidylglycerophosphate ditetradec-7-enoyl → Phosphate + H+ + Phosphatidylglycerol ditetradec-7-enoyl | cytosol | 3.1.3.27 | - | -
rxn09111_c0: Phosphatidylglycerol synthase (n-C16:0) | Glycerol-3-phosphate + CDP-1,2-dihexadecanoylglycerol → CMP + Phosphatidylglycerophosphate dihexadecanoyl | cytosol | 2.7.8.5 | - | -
rxn09104_c0: phosphatidylglycerol phosphate phosphatase (n-C16:0) | H2O + Phosphatidylglycerophosphate dihexadecanoyl → Phosphate + H+ + Phosphatidylglycerol dihexadecanoyl | cytosol | 3.1.3.27 | - | -
rxn09112_c0: Phosphatidylglycerol synthase (n-C16:1) | Glycerol-3-phosphate + CDP-1,2-dihexadec-9-enoylglycerol → CMP + Phosphatidylglycerophosphate dihexadec-9-enoyl | cytosol | 2.7.8.5 | - | -
rxn09105_c0: phosphatidylglycerol phosphate phosphatase (n-C16:1) | H2O + Phosphatidylglycerophosphate dihexadec-9-enoyl → Phosphate + H+ + Phosphatidylglycerol dihexadec-9-enoyl | cytosol | 3.1.3.27 | - | -
rxn09113_c0: Phosphatidylglycerol synthase (n-C18:0) | Glycerol-3-phosphate + CDP-1,2-dioctadecanoylglycerol → CMP + Phosphatidylglycerophosphate dioctadecanoyl | cytosol | 2.7.8.5 | - | -
rxn09106_c0: phosphatidylglycerol phosphate phosphatase (n-C18:0) | H2O + Phosphatidylglycerophosphate dioctadecanoyl → Phosphate + H+ + Phosphatidylglycerol dioctadecanoyl | cytosol | 3.1.3.27 | - | -
rxn09114_c0: Phosphatidylglycerol synthase (n-C18:1) | Glycerol-3-phosphate + CDP-1,2-dioctadec-11-enoylglycerol → CMP + Phosphatidylglycerophosphate dioctadec-11-enoyl | cytosol | 2.7.8.5 | - | -
rxn09107_c0: phosphatidylglycerol phosphate phosphatase (n-C18:1) | H2O + Phosphatidylglycerophosphate dioctadec-11-enoyl → Phosphate + H+ + Phosphatidylglycerol dioctadec-11-enoyl | cytosol | 3.1.3.27 | - | -
rxn10259_c0: isoheptadecanoyl-CDPdiacylglycerol:sn-glycerol-3-phosphate 3-phosphatidyltransferase | Glycerol-3-phosphate + CDP-1,2-diisoheptadecanoylglycerol ⇌ CMP + Diisoheptadecanoylphosphatidylglycerophosphate | cytosol | 2.7.8.5 | - | -
rxn10265_c0: isoheptadecanoyl-Phosphatidylglycerophosphate phosphohydrolase | H2O + Diisoheptadecanoylphosphatidylglycerophosphate → Phosphate + H+ + Diisoheptadecanoylphosphatidylglycerol | cytosol | 3.1.3.27 | - | -
rxn10260_c0: anteisoheptadecanoyl-CDPdiacylglycerol:sn-glycerol-3-phosphate 3-phosphatidyltransferase | Glycerol-3-phosphate + CDP-1,2-dianteisoheptadecanoylglycerol ⇌ CMP + Dianteisoheptadecanoylphosphatidylglycerophosphate | cytosol | 2.7.8.5 | - | -
rxn10266_c0: anteisoheptadecanoyl-Phosphatidylglycerophosphate phosphohydrolase | H2O + Dianteisoheptadecanoylphosphatidylglycerophosphate → Phosphate + H+ + Dianteisoheptadecanoylphosphatidylglycerol | cytosol | 3.1.3.27 | - | -
rxn10261_c0: isotetradecanoyl-CDPdiacylglycerol:sn-glycerol-3-phosphate 3-phosphatidyltransferase | Glycerol-3-phosphate + CDP-1,2-diisotetradecanoylglycerol ⇌ CMP + Diisotetradecanoylphosphatidylglycerophosphate | cytosol | 2.7.8.5 | - | -
rxn10267_c0: isotetradecanoyl-Phosphatidylglycerophosphate phosphohydrolase | H2O + Diisotetradecanoylphosphatidylglycerophosphate → Phosphate + H+ + Diisotetradecanoylphosphatidylglycerol | cytosol | 3.1.3.27 | - | -
rxn10262_c0: isopentadecanoyl-CDPdiacylglycerol:sn-glycerol-3-phosphate 3-phosphatidyltransferase | Glycerol-3-phosphate + CDP-1,2-diisopentadecanoylglycerol ⇌ CMP + Diisopentadecanoylphosphatidylglycerophosphate | cytosol | 2.7.8.5 | - | -
rxn10268_c0: isopentadecanoyl-Phosphatidylglycerophosphate phosphohydrolase | H2O + Diisopentadecanoylphosphatidylglycerophosphate → Phosphate + H+ + Diisopentadecanoylphosphatidylglycerol | cytosol | 3.1.3.27 | - | -
rxn10263_c0: anteisopentadecanoyl-CDPdiacylglycerol:sn-glycerol-3-phosphate 3-phosphatidyltransferase | Glycerol-3-phosphate + CDP-1,2-dianteisopentadecanoylglycerol ⇌ CMP + Dianteisopentadecanoylphosphatidylglycerophosphate | cytosol | 2.7.8.5 | - | -
rxn10269_c0: anteisopentadecanoyl-Phosphatidylglycerophosphate phosphohydrolase | H2O + Dianteisopentadecanoylphosphatidylglycerophosphate → Phosphate + H+ + Dianteisopentadecanoylphosphatidylglycerol | cytosol | 3.1.3.27 | - | -
rxn10264_c0: isohexadecanoyl-CDPdiacylglycerol:sn-glycerol-3-phosphate 3-phosphatidyltransferase | Glycerol-3-phosphate + CDP-1,2-diisohexadecanoylglycerol ⇌ CMP + Diisohexadecanoylphosphatidylglycerophosphate | cytosol | 2.7.8.5 | - | -
rxn10270_c0: isohexadecanoyl-Phosphatidylglycerophosphate phosphohydrolase | H2O + Diisohexadecanoylphosphatidylglycerophosphate → Phosphate + H+ + Diisohexadecanoylphosphatidylglycerol | cytosol | 3.1.3.27 | - | -
rxn20527_c0: PGP phosphatase | H2O + phosphatidylglycerolphosphate (1-oleoyl, 2-palmitoyl) → Phosphate + (2S)-2,3-dihydroxypropyl (2R)-2-(hexadecanoyloxy)-3-[(9Z)-octadec-9-enoyloxy]propyl phosphate | cytosol | 3.1.3.27 | - | -
rxn36936_c0: phosphatidylglycerol phosphatase | H2O + phosphatidylglycerolphosphate (1,2-di-stearoyl) → Phosphate + phosphatidylglycerol (dioctadecanoyl, n-C18:0) | cytosol | 3.1.3.27 | - | -
rxn36937_c0: phosphatidylglycerol phosphatase | H2O + 1,2-dipalmitoyl-phosphatidylglycerol-phosphate → Phosphate + (2R)-2,3-bis(hexadecanoyloxy)propyl (2S)-2,3-dihydroxypropyl phosphate | cytosol | 3.1.3.27 | - | -
rxn36938_c0: phosphatidylglycerol phosphatase | H2O + Phosphatidylglycerophosphate (dihexadec-9-enoyl, n-C16:1) → Phosphate + phosphatidylglycerol (dihexadec-9-enoyl, n-C16:1) | cytosol | 3.1.3.27 | - | -